Others in Escherichia coli KTE229
Subsystem of AGORA2 Escherichia coli KTE229, a genome-scale metabolic model of Escherichia coli KTE229, version 2.01. It holds 6 reactions and 8 genes.

reaction | equation | compartment | EC | gene rule | PMID
Carnityl-CoA dehydratse | L-Carnitinyl-CoA <=> crotonobetainyl-CoA + H2O | cytosol | 4.2.1.149 | A17W_RS06700 or WP_000004399.1 | -
2,3-dihydroxybenzoate adenylate synthase | 2,3-Dihydroxybenzoate + ATP + H+ => (2,3-Dihydroxybenzoyl)adenylate + Diphosphate | cytosol | 2.7.7.58 | A17W_RS04160 | -
Protein arginine iminohydrolase | L-Arginyl-Protein + H2O + H+ <=> Ammonium + Protein L-citrulline | cytosol | - | A17W_RS04445 | -
NADPH protein-disulfide oxidoreductase | NADP+ + Protein dithiol <=> H+ + NADPH + Protein disulfide | cytosol | - | A17W_RS08295 | -
triphosphoribosyl-dephospho-CoA synthase | ATP + Dephospho-CoA + H+ <=> Adenine + 2-(5-triphosphoribosyl)-3-dephospho-CoA | cytosol | - | A17W_RS17715 or WP_001295473.1 | -
Peptide-methionine thioredoxin-disulfide S-oxidoreductase | H2O + Peptide-L-methionine + Oxidized thioredoxin <=> Peptide-L-methionine (R)-S-oxide + Reduced thioredoxin | cytosol | - | A17W_RS21790 | -

Genes: A17W_RS06700, WP_000004399.1, A17W_RS04160, A17W_RS04445, A17W_RS08295, A17W_RS17715, WP_001295473.1, A17W_RS21790